Pathway: Aminobenzoate degradation - Rhizobium sp. 32-5/1
KEGG pathway rhio00627
Organism: Rhizobium sp. 32-5/1 (Prokaryotes > Bacteria > Alphaproteobacteria > Rhizobium)
Genes are placed on KEGG's reference pathway by orthology. The organism may not use every step.
Only part of this genome's gene assignments is listed here.
Class: Metabolism > Xenobiotics biodegradation and metabolism

Reactions:
  Benzonitrile => Benzamide. Benzonitrile + H2O <=> Benzamide (R05596, EC 4.2.1.84). Catalysed by nitrile hydratase subunit alpha: nthA (P6U16_19970), nthA (P6U16_27115); nitrile hydratase subunit beta: nthB (P6U16_19975), nthB (P6U16_27120).
